Cardiolipin Biosynthesis CL(10:0/i-14:0/15:0/18:2(9Z,11Z)) (SMP0181037)

Organism: Homo sapiens
Category: Metabolic

Description:
Cardiolipin (CL) is an important component of the inner mitochondrial membrane where it constitutes about 20% of the total lipid composition. It is essential for the optimal function of numerous enzymes that are involved in mitochondrial energy metabolism (Wikipedia). Cardiolipin biosynthesis occurs mainly in the mitochondria, but there also exists an alternative synthesis route for CDP-diacylglycerol that takes place in the endoplasmic reticulum. This second route may supplement this pathway. All membrane-localized enzymes are coloured dark green in the image. First, dihydroxyacetone phosphate (or glycerone phosphate) from glycolysis is used by the cytosolic enzyme glycerol-3-phosphate dehydrogenase [NAD(+)] to synthesize sn-glycerol 3-phosphate. Second, the mitochondrial outer membrane enzyme glycerol-3-phosphate acyltransferase esterifies an acyl-group to the sn-1 position of sn-glycerol 3-phosphate to form 1-acyl-sn-glycerol 3-phosphate (lysophosphatidic acid or LPA). Third, the enzyme 1-acyl-sn-glycerol-3-phosphate acyltransferase converts LPA into phosphatidic acid (PA or 1,2-diacyl-sn-glycerol 3-phosphate) by esterifying an acyl-group to the sn-2 position of the glycerol backbone. PA is then transferred to the inner mitochondrial membrane to continue cardiolipin synthesis. Fourth, magnesium-dependent phosphatidate cytidylyltransferase catalyzes the conversion of PA into CDP-diacylglycerol. Fifth, CDP-diacylglycerol--glycerol-3-phosphate 3-phosphatidyltransferase synthesizes phosphatidylglycerophosphate (PGP). Sixth, phosphatidylglycerophosphatase and protein-tyrosine phosphatase dephosphorylates PGP to form phosphatidylglycerol (PG). Last, cardiolipin synthase catalyzes the synthesis of cardiolipin by transferring a phosphatidyl group from a second CDP-diacylglycerol to PG. It requires a divalent metal cation cofactor.

Reactions among these elements:
1. Dihydroxyacetone phosphate + NADH => Glycerol 3-phosphate + NAD; enzyme: Glycerol-3-phosphate dehydrogenase [NAD(+)], cytoplasmic (GPD1)
2. Decanoyl-CoA + Glycerol 3-phosphate => Coenzyme A + LysoPA(10:0/0:0); enzyme: Glycerol-3-phosphate acyltransferase (GPAM), glycerol-3-phosphate acyltransferase
3. LysoPA(10:0/0:0) + Isotetradecanoyl-CoA => Coenzyme A + PA(10:0/i-14:0); enzyme: 1-Acyl-sn-glycerol-3-phosphate acyltransferase epsilon

Proteins:
Glycerol-3-phosphate dehydrogenase [NAD(+)], cytoplasmic (GPD1, P21695); 1-Acyl-sn-glycerol-3-phosphate acyltransferase epsilon (AGPAT5, Q9NUQ2); Phosphatidate cytidylyltransferase 2 (CDS2, O95674); CDP-diacylglycerol--glycerol-3-phosphate 3-phosphatidyltransferase, mitochondrial (PGS1, Q32NB8); Phosphatidylglycerophosphatase and protein-tyrosine phosphatase 1 (PTPMT1, Q8WUK0); Cardiolipin synthase (CRLS1, Q9UJA2); Glycerol-3-phosphate acyltransferase

Genes in the diagram:
GPAM

Metabolites:
Coenzyme A; Cytidine monophosphate; Cytidine triphosphate; Decanoyl-CoA; Dihydroxyacetone phosphate; Glycerol 3-phosphate; Hydrogen Ion; Isotetradecanoyl-CoA; LysoPA(10:0/0:0); NAD; NADH; PA(10:0/i-14:0); PG(16:0/16:0); Phosphate; Pyrophosphate; Water

References:
PMID 16678169, PMID 21173190, PMID 22409430, PMID 16460752, PMID 24549054, PMID 7772607, PMID 14702039, PMID 17974005